AGORA2 Enorma massiliensis phI: Vitamin B2 metabolism
Organism: Enorma massiliensis phI
3 reactions and 2 genes.

1. GTP diphosphokinase (GTPDPK), EC 2.7.6.5
   ATP + GTP → AMP + Guanosine 3-diphosphate 5-triphosphate + H+  (cytosol)
   Genes: HGEM_RS09340

2. Riboflavin Kinase (RBFK), EC 2.7.1.26
   ATP + Riboflavin → ADP + FMN + H+  (cytosol)
   Genes: ribF [HGEM_RS04655]

3. FMN Adenylyltransferase (FMNAT), EC 2.7.7.2
   ATP + FMN + H+ → FAD + Diphosphate  (cytosol)
   Genes: ribF [HGEM_RS04655]

Genes: ribF, HGEM_RS09340